One subsystem of SRR9205920.asm1 (Gibbons-Lab/2021_microbiome_course_data), a genome-scale metabolic model of an organism or community that the file does not name: 4 reactions and 3 genes.
The model file names no subsystems; reactions are grouped by the subsystem or pathway that their identifiers have in BiGG, VMH, KEGG or MetaCyc, so a group may be only a fragment of its pathway.

- Geranylgeranyl diphosphate + Isopentenyl diphosphate → All trans Pentaprenyl diphosphate + Diphosphate in the cytosol. Geranylgeranyltranstransferase (EC 2.5.1.81), encoded by k141_24_8 or k141_30_42. Rhea 25694, 25695; KEGG R07475; MetaNetX MNXR100137.
- Isopentenyl diphosphate + All trans Pentaprenyl diphosphate → All trans Hexaprenyl diphosphate + Diphosphate in the cytosol. Trans pentaprenyltranstransferase (EC 2.5.1.-), encoded by k141_24_8. Rhea 22632, 22633; KEGG R05613; MetaNetX MNXR103150.
- 2-C-methyl-D-erythritol 2,4-cyclodiphosphate + Reduced ferredoxin + H+ ⇌ Oxidized ferredoxin + 1-hydroxy-2-methyl-2-(E)-butenyl 4-diphosphate + H2O in the cytosol. MECDPDH4E, encoded by k141_92_200.
- 2-C-methyl-D-erythritol 2,4-cyclodiphosphate + NADPH → 1-hydroxy-2-methyl-2-(E)-butenyl 4-diphosphate + H2O + NADP+ in the cytosol. 2C-methyl-D-erythritol 2,4 cyclodiphosphate dehydratase, encoded by k141_92_200. MetaNetX MNXR101451.

Genes: k141_24_8, k141_30_42, k141_92_200

Subsystem: Terpenoid backbone biosynthesis